One subsystem of RAW264_7_finalmodel (mabouelkheirdepauw/modelwithlactateandacetate), a genome-scale metabolic model of Mus musculus: 16 reactions and 23 genes.

1. 5-glutamyl-10FTHF transport, lysosomal
   10-formyltetrahydrofolate-[Glu](5) [cytoplasm] => 10-formyltetrahydrofolate-[Glu](5) [lysosome]

2. 10-Formyltetrahydrofolate lysosomal transport via diffusion
   10-Formyltetrahydrofolate [cytoplasm] <=> 10-Formyltetrahydrofolate [lysosome]

3. 6-glutamyl-DHF transport, lysosomal
   haxglutamyl folate (DHF) [cytoplasm] => haxglutamyl folate (DHF) [lysosome]

4. N-acetyl-glucosamine lysosomal efflux
   N-Acetyl-D-glucosamine [lysosome] => N-Acetyl-D-glucosamine [cytoplasm]

5. V-type ATPase, H+ transporting, lysosomal, EC 3.6.3.14
   ATP [cytoplasm] + H2O [cytoplasm] + 3 H+ [cytoplasm] => ADP [cytoplasm] + 4 H+ [lysosome] + Phosphate [cytoplasm]
   Genes: (Atp6v0b and Atp6v0c-ps2 and Atp6v0a4 and Atp6v0e and Atp6v0d2 or Atp6v0b and Atp6v0c-ps2 and Atp6v0a4 and Atp6v0e and Atp6v0d1 or Atp6v0b and Atp6v0c-ps2 and Atp6v0e and Atp6v0a1 and Atp6v0d2 or Atp6v0b and Atp6v0c-ps2 and Atp6v0e and Atp6v0a1 and Atp6v0d1 or Atp6v0b and Atp6v0c-ps2 and Atp6v0e and Atp6v0a4 and Atp6v0d2 or Atp6v0b and Atp6v0c-ps2 and Atp6v0e and Tcirg1 and Atp6v0d1 or Atp6v0b and Atp6v0c-ps2 and Atp6v0e and Atp6v0d2 and Atp6v0a4 or Atp6v0b and Atp6v0c-ps2 and Atp6v0e and Atp6v0d1 and Atp6v0a2 or Atp6v0b and Atp6v0c-ps2 and Atp6v0e and Tcirg1 and Atp6v0d2 or Atp6v0b and Atp6v0c-ps2 and Atp6v0e and Atp6v0a4 and Atp6v0d1 or Atp6v0b and Atp6v0c-ps2 and Atp6v0e and Atp6v0d2 and Atp6v0a2 or Atp6v0b and Atp6v0c-ps2 and Atp6v0e and Atp6v0d1 and Atp6v0a4 or Atp6v0b and Atp6v0c-ps2 and Atp6v0e and Tcirg1 and Atp6v0d2 or Atp6v0b and Atp6v0c-ps2 and Atp6v0e and Tcirg1 and Atp6v0d1) and (Atp6v1d and Atp6v1f and Atp6v1g1 and Atp6v1e1 and Atp6v1c1 and Atp6v1a and Atp6v1h and Atp6v1b2 or Atp6v1d and Atp6v1f and Atp6v1g3 and Atp6v1b1 and Atp6v1e2 and Atp6v1h and Atp6v1c1 and Atp6v1a or Atp6v1d and Atp6v1h and Atp6v1f and Atp6v1g2 and Atp6v1c2 and Atp6v1b1 and Atp6v1a and Atp6v1e2 or Atp6v1d and Atp6v1f and Atp6v1c1 and Atp6v1g2 and Atp6v1a and Atp6v1h and Atp6v1e2 and Atp6v1b2 or Atp6v1d and Atp6v1g2 and Atp6v1f and Atp6v1b1 and Atp6v1h and Atp6v1e1 and Atp6v1a and Atp6v1c1 or Atp6v1d and Atp6v1h and Atp6v1g2 and Atp6v1f and Atp6v1e1 and Atp6v1c2 and Atp6v1b1 and Atp6v1a or Atp6v1d and Atp6v1h and Atp6v1f and Atp6v1g3 and Atp6v1e1 and Atp6v1c2 and Atp6v1a and Atp6v1b2 or Atp6v1d and Atp6v1f and Atp6v1e2 and Atp6v1g3 and Atp6v1h and Atp6v1c1 and Atp6v1a and Atp6v1b2 or Atp6v1d and Atp6v1f and Atp6v1g3 and Atp6v1c2 and Atp6v1e1 and Atp6v1a and Atp6v1h and Atp6v1b2 or Atp6v1d and Atp6v1f and Atp6v1g2 and Atp6v1b1 and Atp6v1h and Atp6v1e1 and Atp6v1c1 and Atp6v1a or Atp6v1d and Atp6v1g2 and Atp6v1f and Atp6v1b1 and Atp6v1a and Atp6v1h and Atp6v1e2 and Atp6v1c1 or Atp6v1d and Atp6v1h and Atp6v1f and Atp6v1c2 and Atp6v1b1 and Atp6v1a and Atp6v1g1 and Atp6v1e2 or Atp6v1d and Atp6v1h and Atp6v1g2 and Atp6v1f and Atp6v1c1 and Atp6v1b1 and Atp6v1a and Atp6v1e2 or Atp6v1d and Atp6v1g2 and Atp6v1f and Atp6v1h and Atp6v1e1 and Atp6v1a and Atp6v1b2 and Atp6v1c1 or Atp6v1d and Atp6v1f and Atp6v1c2 and Atp6v1b1 and Atp6v1e2 and Atp6v1g3 and Atp6v1h and Atp6v1a or Atp6v1d and Atp6v1h and Atp6v1g2 and Atp6v1f and Atp6v1b1 and Atp6v1a and Atp6v1e2 and Atp6v1c1 or Atp6v1d and Atp6v1f and Atp6v1c2 and Atp6v1g3 and Atp6v1h and Atp6v1e1 and Atp6v1a and Atp6v1b2 or Atp6v1d and Atp6v1f and Atp6v1g2 and Atp6v1e1 and Atp6v1a and Atp6v1h and Atp6v1b2 and Atp6v1c1 or Atp6v1d and Atp6v1f and Atp6v1c2 and Atp6v1b1 and Atp6v1g3 and Atp6v1e1 and Atp6v1a and Atp6v1h or Atp6v1d and Atp6v1f and Atp6v1g3 and Atp6v1a and Atp6v1h and Atp6v1e2 and Atp6v1c1 and Atp6v1b2 or Atp6v1d and Atp6v1f and Atp6v1g2 and Atp6v1c2 and Atp6v1b1 and Atp6v1e2 and Atp6v1h and Atp6v1a or Atp6v1d and Atp6v1g2 and Atp6v1f and Atp6v1c2 and Atp6v1a and Atp6v1h and Atp6v1e2 and Atp6v1b2 or Atp6v1d and Atp6v1f and Atp6v1g2 and Atp6v1a and Atp6v1h and Atp6v1e2 and Atp6v1c1 and Atp6v1b2 or Atp6v1d and Atp6v1f and Atp6v1g3 and Atp6v1c1 and Atp6v1b1 and Atp6v1a and Atp6v1h and Atp6v1e2 or Atp6v1d and Atp6v1f and Atp6v1b1 and Atp6v1e2 and Atp6v1g3 and Atp6v1h and Atp6v1c1 and Atp6v1a or Atp6v1d and Atp6v1g2 and Atp6v1f and Atp6v1c2 and Atp6v1h and Atp6v1e1 and Atp6v1a and Atp6v1b2 or Atp6v1d and Atp6v1h and Atp6v1f and Atp6v1g3 and Atp6v1e1 and Atp6v1b1 and Atp6v1a and Atp6v1c1 or Atp6v1d and Atp6v1f and Atp6v1h and Atp6v1g3 and Atp6v1c2 and Atp6v1b1 and Atp6v1e2 and Atp6v1a or Atp6v1d and Atp6v1f and Atp6v1g3 and Atp6v1c2 and Atp6v1b1 and Atp6v1e1 and Atp6v1a and Atp6v1h or Atp6v1d and Atp6v1f and Atp6v1e1 and Atp6v1a and Atp6v1h and Atp6v1g1 and Atp6v1c1 and Atp6v1b2 or Atp6v1d and Atp6v1f and Atp6v1b1 and Atp6v1e2 and Atp6v1g3 and Atp6v1h and Atp6v1a and Atp6v1c1 or Atp6v1d and Atp6v1f and Atp6v1g2 and Atp6v1b1 and Atp6v1e2 and Atp6v1h and Atp6v1c1 and Atp6v1a or Atp6v1d and Atp6v1h and Atp6v1f and Atp6v1g3 and Atp6v1e1 and Atp6v1c1 and Atp6v1a and Atp6v1b2 or Atp6v1d and Atp6v1h and Atp6v1f and Atp6v1c1 and Atp6v1a and Atp6v1g1 and Atp6v1e2 and Atp6v1b2 or Atp6v1d and Atp6v1f and Atp6v1g2 and Atp6v1b1 and Atp6v1a and Atp6v1h and Atp6v1e2 and Atp6v1c1 or Atp6v1d and Atp6v1h and Atp6v1f and Atp6v1g3 and Atp6v1a and Atp6v1e2 and Atp6v1c1 and Atp6v1b2 or Atp6v1d and Atp6v1h and Atp6v1f and Atp6v1e1 and Atp6v1g2 and Atp6v1c2 and Atp6v1a and Atp6v1b2 or Atp6v1d and Atp6v1f and Atp6v1g3 and Atp6v1h and Atp6v1e1 and Atp6v1c1 and Atp6v1a and Atp6v1b2 or Atp6v1d and Atp6v1h and Atp6v1f and Atp6v1e1 and Atp6v1b1 and Atp6v1a and Atp6v1g3 and Atp6v1c1 or Atp6v1d and Atp6v1h and Atp6v1f and Atp6v1b1 and Atp6v1g2 and Atp6v1e2 and Atp6v1a and Atp6v1c1 or Atp6v1d and Atp6v1g2 and Atp6v1f and Atp6v1c2 and Atp6v1b1 and Atp6v1h and Atp6v1e1 and Atp6v1a or Atp6v1d and Atp6v1f and Atp6v1g2 and Atp6v1b1 and Atp6v1e1 and Atp6v1a and Atp6v1h and Atp6v1c1 or Atp6v1d and Atp6v1g2 and Atp6v1f and Atp6v1c2 and Atp6v1b1 and Atp6v1e2 and Atp6v1h and Atp6v1a or Atp6v1d and Atp6v1f and Atp6v1g3 and Atp6v1b1 and Atp6v1e1 and Atp6v1a and Atp6v1h and Atp6v1c1 or Atp6v1d and Atp6v1f and Atp6v1g3 and Atp6v1b1 and Atp6v1e2 and Atp6v1h and Atp6v1a and Atp6v1c1 or Atp6v1d and Atp6v1f and Atp6v1e1 and Atp6v1b1 and Atp6v1a and Atp6v1h and Atp6v1g1 and Atp6v1c1 or Atp6v1d and Atp6v1h and Atp6v1f and Atp6v1e1 and Atp6v1g2 and Atp6v1a and Atp6v1c1 and Atp6v1b2 or Atp6v1d and Atp6v1f and Atp6v1g3 and Atp6v1e1 and Atp6v1c1 and Atp6v1a and Atp6v1h and Atp6v1b2 or Atp6v1d and Atp6v1h and Atp6v1f and Atp6v1e1 and Atp6v1c1 and Atp6v1a and Atp6v1g1 and Atp6v1b2 or Atp6v1d and Atp6v1f and Atp6v1g3 and Atp6v1c2 and Atp6v1e2 and Atp6v1h and Atp6v1a and Atp6v1b2 or Atp6v1d and Atp6v1f and Atp6v1g3 and Atp6v1c2 and Atp6v1h and Atp6v1e1 and Atp6v1a and Atp6v1b2 or Atp6v1d and Atp6v1f and Atp6v1c2 and Atp6v1b1 and Atp6v1g3 and Atp6v1h and Atp6v1e1 and Atp6v1a or Atp6v1d and Atp6v1f and Atp6v1c2 and Atp6v1b1 and Atp6v1a and Atp6v1h and Atp6v1g1 and Atp6v1e2 or Atp6v1d and Atp6v1h and Atp6v1g2 and Atp6v1f and Atp6v1a and Atp6v1e2 and Atp6v1c1 and Atp6v1b2 or Atp6v1d and Atp6v1h and Atp6v1f and Atp6v1g3 and Atp6v1e1 and Atp6v1a and Atp6v1c1 and Atp6v1b2 or Atp6v1d and Atp6v1h and Atp6v1f and Atp6v1e1 and Atp6v1c1 and Atp6v1g2 and Atp6v1a and Atp6v1b2 or Atp6v1d and Atp6v1f and Atp6v1g2 and Atp6v1c2 and Atp6v1h and Atp6v1e1 and Atp6v1a and Atp6v1b2 or Atp6v1d and Atp6v1f and Atp6v1c1 and Atp6v1a and Atp6v1h and Atp6v1g1 and Atp6v1e2 and Atp6v1b2 or Atp6v1d and Atp6v1h and Atp6v1f and Atp6v1e1 and Atp6v1b1 and Atp6v1a and Atp6v1g1 and Atp6v1c1 or Atp6v1d and Atp6v1f and Atp6v1c2 and Atp6v1a and Atp6v1h and Atp6v1g1 and Atp6v1e2 and Atp6v1b2 or Atp6v1d and Atp6v1g2 and Atp6v1f and Atp6v1a and Atp6v1h and Atp6v1e2 and Atp6v1c1 and Atp6v1b2 or Atp6v1d and Atp6v1f and Atp6v1b1 and Atp6v1g3 and Atp6v1e1 and Atp6v1c1 and Atp6v1a and Atp6v1h or Atp6v1d and Atp6v1f and Atp6v1g2 and Atp6v1c2 and Atp6v1a and Atp6v1h and Atp6v1e2 and Atp6v1b2 or Atp6v1d and Atp6v1h and Atp6v1f and Atp6v1c1 and Atp6v1b1 and Atp6v1a and Atp6v1g1 and Atp6v1e2 or Atp6v1d and Atp6v1f and Atp6v1g3 and Atp6v1h and Atp6v1e1 and Atp6v1c1 and Atp6v1a and Atp6v1b2 or Atp6v1d and Atp6v1f and Atp6v1c1 and Atp6v1a and Atp6v1h and Atp6v1e2 and Atp6v1g3 and Atp6v1b2 or Atp6v1d and Atp6v1f and Atp6v1g2 and Atp6v1c2 and Atp6v1b1 and Atp6v1h and Atp6v1e1 and Atp6v1a or Atp6v1d and Atp6v1g2 and Atp6v1f and Atp6v1h and Atp6v1e1 and Atp6v1c1 and Atp6v1a and Atp6v1b2 or Atp6v1d and Atp6v1f and Atp6v1g3 and Atp6v1c1 and Atp6v1a and Atp6v1h and Atp6v1e2 and Atp6v1b2 or Atp6v1d and Atp6v1f and Atp6v1b1 and Atp6v1g3 and Atp6v1e1 and Atp6v1a and Atp6v1h and Atp6v1c1 or Atp6v1d and Atp6v1f and Atp6v1a and Atp6v1h and Atp6v1e2 and Atp6v1g3 and Atp6v1c1 and Atp6v1b2 or Atp6v1d and Atp6v1f and Atp6v1b1 and Atp6v1g1 and Atp6v1e2 and Atp6v1h and Atp6v1c1 and Atp6v1a or Atp6v1d and Atp6v1h and Atp6v1f and Atp6v1c2 and Atp6v1b1 and Atp6v1a and Atp6v1e2 and Atp6v1g3 or Atp6v1d and Atp6v1h and Atp6v1f and Atp6v1c1 and Atp6v1a and Atp6v1e2 and Atp6v1g3 and Atp6v1b2 or Atp6v1d and Atp6v1h and Atp6v1f and Atp6v1e1 and Atp6v1a and Atp6v1g1 and Atp6v1c1 and Atp6v1b2 or Atp6v1d and Atp6v1g2 and Atp6v1f and Atp6v1e1 and Atp6v1a and Atp6v1h and Atp6v1b2 and Atp6v1c1 or Atp6v1d and Atp6v1g2 and Atp6v1f and Atp6v1h and Atp6v1c2 and Atp6v1a and Atp6v1e2 and Atp6v1b2 or Atp6v1d and Atp6v1f and Atp6v1g3 and Atp6v1b1 and Atp6v1h and Atp6v1e1 and Atp6v1c1 and Atp6v1a or Atp6v1d and Atp6v1f and Atp6v1c2 and Atp6v1g1 and Atp6v1h and Atp6v1e1 and Atp6v1a and Atp6v1b2 or Atp6v1d and Atp6v1f and Atp6v1c2 and Atp6v1b1 and Atp6v1g1 and Atp6v1h and Atp6v1e1 and Atp6v1a or Atp6v1d and Atp6v1f and Atp6v1e1 and Atp6v1c1 and Atp6v1b1 and Atp6v1a and Atp6v1h and Atp6v1g1 or Atp6v1d and Atp6v1h and Atp6v1g2 and Atp6v1f and Atp6v1c1 and Atp6v1a and Atp6v1e2 and Atp6v1b2 or Atp6v1d and Atp6v1f and Atp6v1b1 and Atp6v1g2 and Atp6v1e1 and Atp6v1c1 and Atp6v1a and Atp6v1h or Atp6v1d and Atp6v1f and Atp6v1c2 and Atp6v1e2 and Atp6v1g3 and Atp6v1h and Atp6v1a and Atp6v1b2 or Atp6v1d and Atp6v1f and Atp6v1g3 and Atp6v1h and Atp6v1e1 and Atp6v1a and Atp6v1b2 and Atp6v1c1 or Atp6v1d and Atp6v1h and Atp6v1f and Atp6v1g3 and Atp6v1c1 and Atp6v1b1 and Atp6v1a and Atp6v1e2 or Atp6v1d and Atp6v1h and Atp6v1f and Atp6v1e1 and Atp6v1c2 and Atp6v1a and Atp6v1g3 and Atp6v1b2 or Atp6v1d and Atp6v1h and Atp6v1f and Atp6v1g3 and Atp6v1b1 and Atp6v1a and Atp6v1e2 and Atp6v1c1 or Atp6v1d and Atp6v1f and Atp6v1e1 and Atp6v1c2 and Atp6v1a and Atp6v1h and Atp6v1g1 and Atp6v1b2 or Atp6v1d and Atp6v1g2 and Atp6v1f and Atp6v1h and Atp6v1c1 and Atp6v1b1 and Atp6v1a and Atp6v1e2 or Atp6v1d and Atp6v1f and Atp6v1b1 and Atp6v1g3 and Atp6v1h and Atp6v1e1 and Atp6v1a and Atp6v1c1 or Atp6v1d and Atp6v1f and Atp6v1g2 and Atp6v1e2 and Atp6v1h and Atp6v1c1 and Atp6v1a and Atp6v1b2 or Atp6v1d and Atp6v1h and Atp6v1f and Atp6v1g2 and Atp6v1c2 and Atp6v1a and Atp6v1e2 and Atp6v1b2 or Atp6v1d and Atp6v1h and Atp6v1f and Atp6v1e1 and Atp6v1c2 and Atp6v1b1 and Atp6v1a and Atp6v1g1 or Atp6v1d and Atp6v1f and Atp6v1g2 and Atp6v1c2 and Atp6v1e2 and Atp6v1h and Atp6v1a and Atp6v1b2 or Atp6v1d and Atp6v1h and Atp6v1g2 and Atp6v1f and Atp6v1e1 and Atp6v1a and Atp6v1c1 and Atp6v1b2 or Atp6v1d and Atp6v1h and Atp6v1g2 and Atp6v1f and Atp6v1e1 and Atp6v1b1 and Atp6v1a and Atp6v1c1 or Atp6v1d and Atp6v1f and Atp6v1g2 and Atp6v1b1 and Atp6v1h and Atp6v1e1 and Atp6v1a and Atp6v1c1 or Atp6v1d and Atp6v1f and Atp6v1g3 and Atp6v1b1 and Atp6v1a and Atp6v1h and Atp6v1e2 and Atp6v1c1 or Atp6v1d and Atp6v1h and Atp6v1f and Atp6v1g3 and Atp6v1e1 and Atp6v1c2 and Atp6v1b1 and Atp6v1a or Atp6v1d and Atp6v1g2 and Atp6v1f and Atp6v1c1 and Atp6v1a and Atp6v1h and Atp6v1e2 and Atp6v1b2 or Atp6v1d and Atp6v1f and Atp6v1g3 and Atp6v1c2 and Atp6v1b1 and Atp6v1e2 and Atp6v1h and Atp6v1a or Atp6v1d and Atp6v1f and Atp6v1g2 and Atp6v1c2 and Atp6v1b1 and Atp6v1e1 and Atp6v1a and Atp6v1h or Atp6v1d and Atp6v1g2 and Atp6v1f and Atp6v1c2 and Atp6v1e1 and Atp6v1a and Atp6v1h and Atp6v1b2 or Atp6v1d and Atp6v1f and Atp6v1g1 and Atp6v1e2 and Atp6v1h and Atp6v1c1 and Atp6v1a and Atp6v1b2 or Atp6v1d and Atp6v1f and Atp6v1g3 and Atp6v1e2 and Atp6v1h and Atp6v1a and Atp6v1b2 and Atp6v1c1 or Atp6v1d and Atp6v1f and Atp6v1a and Atp6v1h and Atp6v1g1 and Atp6v1e2 and Atp6v1c1 and Atp6v1b2 or Atp6v1d and Atp6v1f and Atp6v1g3 and Atp6v1c2 and Atp6v1b1 and Atp6v1a and Atp6v1h and Atp6v1e2 or Atp6v1d and Atp6v1f and Atp6v1g3 and Atp6v1h and Atp6v1e1 and Atp6v1a and Atp6v1b2 and Atp6v1c1 or Atp6v1d and Atp6v1h and Atp6v1f and Atp6v1g3 and Atp6v1e1 and Atp6v1c1 and Atp6v1b1 and Atp6v1a or Atp6v1d and Atp6v1f and Atp6v1g3 and Atp6v1c2 and Atp6v1b1 and Atp6v1h and Atp6v1e1 and Atp6v1a or Atp6v1d and Atp6v1h and Atp6v1g2 and Atp6v1f and Atp6v1c2 and Atp6v1b1 and Atp6v1a and Atp6v1e2 or Atp6v1d and Atp6v1h and Atp6v1f and Atp6v1c2 and Atp6v1a and Atp6v1g1 and Atp6v1e2 and Atp6v1b2 or Atp6v1d and Atp6v1f and Atp6v1h and Atp6v1g3 and Atp6v1e1 and Atp6v1a and Atp6v1b1 and Atp6v1c1 or Atp6v1d and Atp6v1f and Atp6v1g2 and Atp6v1e1 and Atp6v1c1 and Atp6v1a and Atp6v1h and Atp6v1b2 or Atp6v1d and Atp6v1f and Atp6v1g2 and Atp6v1e2 and Atp6v1h and Atp6v1a and Atp6v1b2 and Atp6v1c1 or Atp6v1d and Atp6v1h and Atp6v1f and Atp6v1g3 and Atp6v1c1 and Atp6v1a and Atp6v1e2 and Atp6v1b2 or Atp6v1d and Atp6v1f and Atp6v1b1 and Atp6v1g3 and Atp6v1h and Atp6v1e1 and Atp6v1c1 and Atp6v1a or Atp6v1d and Atp6v1h and Atp6v1f and Atp6v1e1 and Atp6v1c1 and Atp6v1b1 and Atp6v1a and Atp6v1g1 or Atp6v1d and Atp6v1f and Atp6v1b1 and Atp6v1a and Atp6v1h and Atp6v1e2 and Atp6v1g3 and Atp6v1c1 or Atp6v1d and Atp6v1f and Atp6v1e1 and Atp6v1c2 and Atp6v1b1 and Atp6v1a and Atp6v1h and Atp6v1g1 or Atp6v1d and Atp6v1h and Atp6v1g2 and Atp6v1f and Atp6v1e1 and Atp6v1c2 and Atp6v1a and Atp6v1b2 or Atp6v1d and Atp6v1g2 and Atp6v1f and Atp6v1b1 and Atp6v1h and Atp6v1e1 and Atp6v1c1 and Atp6v1a or Atp6v1d and Atp6v1f and Atp6v1b1 and Atp6v1a and Atp6v1h and Atp6v1g1 and Atp6v1e2 and Atp6v1c1 or Atp6v1d and Atp6v1f and Atp6v1c2 and Atp6v1g1 and Atp6v1e2 and Atp6v1h and Atp6v1a and Atp6v1b2 or Atp6v1d and Atp6v1g2 and Atp6v1f and Atp6v1b1 and Atp6v1e2 and Atp6v1h and Atp6v1a and Atp6v1c1 or Atp6v1d and Atp6v1h and Atp6v1f and Atp6v1e1 and Atp6v1c1 and Atp6v1g2 and Atp6v1b1 and Atp6v1a or Atp6v1d and Atp6v1h and Atp6v1f and Atp6v1b1 and Atp6v1a and Atp6v1e2 and Atp6v1g3 and Atp6v1c1 or Atp6v1d and Atp6v1f and Atp6v1c2 and Atp6v1g3 and Atp6v1e1 and Atp6v1a and Atp6v1h and Atp6v1b2 or Atp6v1d and Atp6v1h and Atp6v1f and Atp6v1b1 and Atp6v1a and Atp6v1g1 and Atp6v1e2 and Atp6v1c1 or Atp6v1d and Atp6v1g2 and Atp6v1f and Atp6v1b1 and Atp6v1e1 and Atp6v1a and Atp6v1h and Atp6v1c1 or Atp6v1d and Atp6v1f and Atp6v1b1 and Atp6v1g1 and Atp6v1h and Atp6v1e1 and Atp6v1a and Atp6v1c1 or Atp6v1d and Atp6v1f and Atp6v1g3 and Atp6v1e1 and Atp6v1a and Atp6v1h and Atp6v1b2 and Atp6v1c1 or Atp6v1d and Atp6v1f and Atp6v1g3 and Atp6v1c2 and Atp6v1a and Atp6v1h and Atp6v1e2 and Atp6v1b2 or Atp6v1d and Atp6v1f and Atp6v1g3 and Atp6v1e1 and Atp6v1c1 and Atp6v1a and Atp6v1h and Atp6v1b2 or Atp6v1d and Atp6v1f and Atp6v1g2 and Atp6v1c2 and Atp6v1b1 and Atp6v1a and Atp6v1h and Atp6v1e2 or Atp6v1d and Atp6v1g2 and Atp6v1f and Atp6v1e2 and Atp6v1h and Atp6v1c1 and Atp6v1a and Atp6v1b2 or Atp6v1d and Atp6v1h and Atp6v1f and Atp6v1a and Atp6v1g1 and Atp6v1e2 and Atp6v1c1 and Atp6v1b2 or Atp6v1d and Atp6v1h and Atp6v1f and Atp6v1e1 and Atp6v1c1 and Atp6v1a and Atp6v1g3 and Atp6v1b2 or Atp6v1d and Atp6v1h and Atp6v1f and Atp6v1c1 and Atp6v1g2 and Atp6v1b1 and Atp6v1a and Atp6v1e2 or Atp6v1d and Atp6v1g2 and Atp6v1f and Atp6v1e1 and Atp6v1c2 and Atp6v1b1 and Atp6v1a and Atp6v1h or Atp6v1d and Atp6v1g2 and Atp6v1f and Atp6v1c1 and Atp6v1b1 and Atp6v1a and Atp6v1h and Atp6v1e2 or Atp6v1d and Atp6v1f and Atp6v1g1 and Atp6v1h and Atp6v1e1 and Atp6v1c1 and Atp6v1a and Atp6v1b2 or Atp6v1d and Atp6v1f and Atp6v1c1 and Atp6v1g2 and Atp6v1b1 and Atp6v1a and Atp6v1h and Atp6v1e2 or Atp6v1d and Atp6v1h and Atp6v1f and Atp6v1c1 and Atp6v1g2 and Atp6v1a and Atp6v1e2 and Atp6v1b2 or Atp6v1d and Atp6v1h and Atp6v1f and Atp6v1a and Atp6v1e2 and Atp6v1g3 and Atp6v1c1 and Atp6v1b2 or Atp6v1d and Atp6v1f and Atp6v1g2 and Atp6v1h and Atp6v1e1 and Atp6v1c1 and Atp6v1a and Atp6v1b2 or Atp6v1d and Atp6v1g2 and Atp6v1f and Atp6v1b1 and Atp6v1e1 and Atp6v1c1 and Atp6v1a and Atp6v1h or Atp6v1d and Atp6v1h and Atp6v1f and Atp6v1e1 and Atp6v1g2 and Atp6v1b1 and Atp6v1a and Atp6v1c1 or Atp6v1d and Atp6v1f and Atp6v1c2 and Atp6v1b1 and Atp6v1g1 and Atp6v1e2 and Atp6v1h and Atp6v1a or Atp6v1d and Atp6v1f and Atp6v1g2 and Atp6v1b1 and Atp6v1e2 and Atp6v1h and Atp6v1a and Atp6v1c1 or Atp6v1d and Atp6v1h and Atp6v1g2 and Atp6v1f and Atp6v1c2 and Atp6v1a and Atp6v1e2 and Atp6v1b2 or Atp6v1d and Atp6v1h and Atp6v1f and Atp6v1g2 and Atp6v1a and Atp6v1e2 and Atp6v1c1 and Atp6v1b2 or Atp6v1d and Atp6v1f and Atp6v1h and Atp6v1a and Atp6v1e2 and Atp6v1b2 and Atp6v1g3 and Atp6v1c1 or Atp6v1d and Atp6v1g2 and Atp6v1f and Atp6v1e1 and Atp6v1c1 and Atp6v1a and Atp6v1h and Atp6v1b2 or Atp6v1d and Atp6v1f and Atp6v1b1 and Atp6v1g1 and Atp6v1e2 and Atp6v1h and Atp6v1a and Atp6v1c1 or Atp6v1d and Atp6v1f and Atp6v1g3 and Atp6v1e2 and Atp6v1h and Atp6v1c1 and Atp6v1a and Atp6v1b2 or Atp6v1d and Atp6v1f and Atp6v1g1 and Atp6v1e2 and Atp6v1h and Atp6v1a and Atp6v1b2 and Atp6v1c1 or Atp6v1d and Atp6v1f and Atp6v1g1 and Atp6v1h and Atp6v1e1 and Atp6v1a and Atp6v1b2 and Atp6v1c1 or Atp6v1d and Atp6v1h and Atp6v1g2 and Atp6v1f and Atp6v1e1 and Atp6v1c1 and Atp6v1b1 and Atp6v1a or Atp6v1d and Atp6v1f and Atp6v1c1 and Atp6v1b1 and Atp6v1a and Atp6v1h and Atp6v1g1 and Atp6v1e2 or Atp6v1d and Atp6v1f and Atp6v1g3 and Atp6v1b1 and Atp6v1e1 and Atp6v1c1 and Atp6v1a and Atp6v1h or Atp6v1d and Atp6v1f and Atp6v1c2 and Atp6v1g2 and Atp6v1e1 and Atp6v1a and Atp6v1h and Atp6v1b2 or Atp6v1d and Atp6v1h and Atp6v1f and Atp6v1e1 and Atp6v1g2 and Atp6v1c2 and Atp6v1b1 and Atp6v1a or Atp6v1d and Atp6v1h and Atp6v1f and Atp6v1c2 and Atp6v1a and Atp6v1e2 and Atp6v1g3 and Atp6v1b2 or Atp6v1d and Atp6v1g2 and Atp6v1f and Atp6v1c2 and Atp6v1b1 and Atp6v1a and Atp6v1h and Atp6v1e2 or Atp6v1d and Atp6v1h and Atp6v1f and Atp6v1c1 and Atp6v1b1 and Atp6v1a and Atp6v1e2 and Atp6v1g3 or Atp6v1d and Atp6v1h and Atp6v1f and Atp6v1g3 and Atp6v1c2 and Atp6v1a and Atp6v1e2 and Atp6v1b2 or Atp6v1d and Atp6v1f and Atp6v1c2 and Atp6v1b1 and Atp6v1a and Atp6v1h and Atp6v1e2 and Atp6v1g3 or Atp6v1d and Atp6v1g2 and Atp6v1f and Atp6v1e2 and Atp6v1h and Atp6v1a and Atp6v1b2 and Atp6v1c1 or Atp6v1d and Atp6v1h and Atp6v1f and Atp6v1e1 and Atp6v1c1 and Atp6v1b1 and Atp6v1a and Atp6v1g3 or Atp6v1d and Atp6v1h and Atp6v1f and Atp6v1e1 and Atp6v1c2 and Atp6v1a and Atp6v1g1 and Atp6v1b2 or Atp6v1d and Atp6v1h and Atp6v1f and Atp6v1e1 and Atp6v1c2 and Atp6v1b1 and Atp6v1a and Atp6v1g3 or Atp6v1d and Atp6v1f and Atp6v1b1 and Atp6v1g1 and Atp6v1h and Atp6v1e1 and Atp6v1c1 and Atp6v1a or Atp6v1d and Atp6v1f and Atp6v1c2 and Atp6v1a and Atp6v1h and Atp6v1e2 and Atp6v1g3 and Atp6v1b2 or Atp6v1d and Atp6v1f and Atp6v1c1 and Atp6v1b1 and Atp6v1a and Atp6v1h and Atp6v1e2 and Atp6v1g3 or Atp6v1d and Atp6v1f and Atp6v1g3 and Atp6v1e1 and Atp6v1a and Atp6v1h and Atp6v1b2 and Atp6v1c1 or Atp6v1d and Atp6v1f and Atp6v1g2 and Atp6v1h and Atp6v1e1 and Atp6v1a and Atp6v1b2 and Atp6v1c1 or Atp6v1d and Atp6v1h and Atp6v1g2 and Atp6v1f and Atp6v1e1 and Atp6v1c1 and Atp6v1a and Atp6v1b2 or Atp6v1d and Atp6v1h and Atp6v1f and Atp6v1e1 and Atp6v1a and Atp6v1g3 and Atp6v1c1 and Atp6v1b2)

6. Dihydrofolate reversible lysosomal transport
   7;8-Dihydrofolate [cytoplasm] <=> 7;8-Dihydrofolate [lysosome]

7. Formaldehyde transport via diffusion (lysosomall)
   Formaldehyde [lysosome] <=> Formaldehyde [cytoplasm]

8. Glucuronate transport into lysososme
   D-Glucuronate [cytoplasm] + H+ [cytoplasm] <=> D-Glucuronate [lysosome] + H+ [lysosome]
   Genes: Slc17a5

9. Glutamate transport, lysosomal
   L-Glutamate [lysosome] => L-Glutamate [cytoplasm]

10. Hydrogen peroxide lysosomal transport via diffusion
   Hydrogen peroxide [cytoplasm] <=> Hydrogen peroxide [lysosome]

11. H2O transport, lysosomal
   H2O [cytoplasm] <=> H2O [lysosome]

12. Hyaluronan transport, extracellular to lysosome, EC 3.2.1.35
   hyaluronan [extracellular] => hyaluronan [lysosome]

13. Methanol transporter, lysosome
   Methanol [cytoplasm] <=> Methanol [lysosome]

14. Fatty acid intracellular transport
   R total [cytoplasm] <=> R total [lysosome]

15. Sphingosine intracellular transport
   Sphingosine [cytoplasm] <=> Sphingosine [lysosome]

16. Sphingomyelin intracellular transport
   sphingomyelin (homo sapiens) [cytoplasm] <=> sphingomyelin (homo sapiens) [lysosome]

Genes: Atp6v0b, Atp6v0c-ps2, Atp6v0a4, Atp6v0e, Atp6v0d2, Atp6v0d1, Atp6v0a1, Tcirg1, Atp6v0a2, Atp6v1d, Atp6v1f, Atp6v1g1, Atp6v1e1, Atp6v1c1, Atp6v1a, Atp6v1h, Atp6v1b2, Atp6v1g3, Atp6v1b1, Atp6v1e2, Atp6v1g2, Atp6v1c2, Slc17a5

Subsystem: Lysosomal